One subsystem of 1496.5998.PATRIC.KEGGprot.bhi (csbl/cdifficile_diet_interactions), a genome-scale metabolic model of an organism or community that the file does not name: 4 reactions and 8 genes.
The model file names no subsystems; reactions are grouped by the subsystem or pathway that their identifiers have in BiGG, VMH, KEGG or MetaCyc, so a group may be only a fragment of its pathway.
The model names genes by KEGG entries, such as cdf:CD630_26780. These are probably homologs, not this organism's own genes.

1. 3-hydroxy-5-oxohexanoyl-CoA:acetate CoA-transferase, EC 2.8.3.-, 2.8.3.8
   3-Hydroxy-5-oxohexanoate + Acetyl-CoA <-> 3-Hydroxy-5-oxohexanoyl-CoA + Acetate  (cytosol)
   Genes: cdf:CD630_26780 or cdc:CD196_2518

2. Acylamide aminohydrolase, EC 3.5.1.4
   Benzamide + H2O -> NH3 + Benzoate  (cytosol)
   Genes: vei:Veis_0353 or fbt:D770_25305 or lagg:B0E33_10030

3. Nitrile aminohydrolase, EC 3.5.5.1
   Cyanobenzene + 2 H2O <-> NH3 + Benzoate  (cytosol)
   Genes: cdf:CD630_28420 or lrs:PX52LOC_04805

4. 4-Hydroxybenzoate Carboxy-Lyase (Phenol-Forming), EC 4.1.1.61
   4-Hydroxybenzoate + H+ -> Phenol + CO2  (cytosol)
   Genes: din:Selin_2041

Subsystem: Aminobenzoate degradation